Biosynthesis of secondary metabolites - Microbacterium arborescens (part 2 of 2)
KEGG pathway mark01110
Organism: Microbacterium arborescens (Prokaryotes > Bacteria > Actinomycetota > Microbacterium)
The steps and any description are KEGG's general ones. This genome's genes are matched to them by orthology.

[Further reactions]
  Malonyl-CoA <=> Dodecanoyl-[acyl-carrier protein]. Malonyl-CoA + Acetyl-CoA <=> Dodecanoyl-[acyl-carrier protein] (R11671). Catalysed by 3-oxoacyl-[acyl-carrier protein] reductase: fabG (QUC20_06235), QUC20_14755, QUC20_15700; [acyl-carrier-protein] S-malonyltransferase: QUC20_06365.
  L-Aspartate <=> Oxaloacetate. L-Aspartate + 2-Oxoglutarate <=> Oxaloacetate + L-Glutamate (R00355, EC 2.6.1.1). Catalysed by aspartate aminotransferase: QUC20_03990.
  Pyruvate <=> Phosphoenolpyruvate. ATP + Pyruvate <=> ADP + Phosphoenolpyruvate (R00200, EC 2.7.1.40). Catalysed by pyruvate kinase: pyk (QUC20_08555).
  Pyruvate <=> Acetyl-CoA. Pyruvate + CoA + NAD+ <=> Acetyl-CoA + CO2 + NADH + H+ (R00209, EC 1.2.1.104). Catalysed by pyruvate dehydrogenase E1 component: aceE (QUC20_06375); dihydrolipoyl dehydrogenase: lpdA; pyruvate dehydrogenase E2 component (dihydrolipoyllysine-residue acetyltransferase): sucB (QUC20_06475).
  Oxaloacetate <=> Phosphoenolpyruvate. GTP + Oxaloacetate <=> GDP + Phosphoenolpyruvate + CO2 (R00431, EC 4.1.1.32). Catalysed by phosphoenolpyruvate carboxykinase (GTP): QUC20_12490.
  Oxaloacetate <=> Phosphoenolpyruvate. ITP + Oxaloacetate <=> IDP + Phosphoenolpyruvate + CO2 (R00726, EC 4.1.1.32). Catalysed by phosphoenolpyruvate carboxykinase (GTP): QUC20_12490.
  Sinapyl alcohol <=> Syringyl lignin (R03919, EC 1.11.1.21). Catalysed by catalase-peroxidase: katG (QUC20_11945).
  L-Tyrosine <=> 3-(4-Hydroxyphenyl)pyruvate. L-Tyrosine + 2-Oxoglutarate <=> 3-(4-Hydroxyphenyl)pyruvate + L-Glutamate (R00734, EC 2.6.1.1, 2.6.1.9). Catalysed by aspartate aminotransferase: QUC20_03990; histidinol-phosphate aminotransferase: QUC20_05045, QUC20_15420.
  Coniferyl alcohol <=> Guaiacyl lignin (R02596, EC 1.11.1.21). Catalysed by catalase-peroxidase: katG.
  4-Coumaryl alcohol <=> p-Hydroxyphenyl lignin (R04007, EC 1.11.1.21). Catalysed by catalase-peroxidase: katG.
  Isopentenyl diphosphate + Geranyl diphosphate <=> 2-cis,6-trans-Farnesyl diphosphate. Geranyl diphosphate + Isopentenyl diphosphate <=> 2-cis,6-trans-Farnesyl diphosphate + Diphosphate (R08528, EC 2.5.1.68). Catalysed by short-chain Z-isoprenyl diphosphate synthase: QUC20_09170.
  Dimethylallyl diphosphate <=> tRNA containing 6-isopentenyladenosine. Dimethylallyl diphosphate + tRNA adenine <=> Diphosphate + tRNA containing 6-isopentenyladenosine (R01122, EC 2.5.1.75). Catalysed by tRNA dimethylallyltransferase: miaA (QUC20_05005).
  Dimethylallyl diphosphate <=> 1-Hydroxy-2-methyl-2-butenyl 4-diphosphate. Dimethylallyl diphosphate + 2 Oxidized ferredoxin + H2O <=> 1-Hydroxy-2-methyl-2-butenyl 4-diphosphate + 2 Reduced ferredoxin + 2 H+ (R08210, EC 1.17.7.4). Catalysed by 4-hydroxy-3-methylbut-2-en-1-yl diphosphate reductase: QUC20_09125.
  Menaquinone <=> Menaquinol. Menaquinone + H+ + NADH <=> Menaquinol + NAD+ (R02964, EC 1.6.5.2). Catalysed by NAD(P)H dehydrogenase (quinone): QUC20_11535; NAD(P)H dehydrogenase (quinone): QUC20_04565.
  Phylloquinol <=> Phylloquinone. Phylloquinone + NADH + H+ <=> Phylloquinol + NAD+ (R03816, EC 1.6.5.2). Catalysed by NAD(P)H dehydrogenase (quinone): QUC20_11535; NAD(P)H dehydrogenase (quinone): QUC20_04565.
  L-Valine <=> 3-Methyl-2-oxobutanoic acid. L-Valine + Pyruvate <=> 3-Methyl-2-oxobutanoic acid + L-Alanine (R01215, EC 2.6.1.66). Catalysed by alanine-synthesizing transaminase: QUC20_11880.
  L-Valine <=> 3-Methyl-2-oxobutanoic acid. L-Valine + H2O + NAD+ <=> 3-Methyl-2-oxobutanoic acid + Ammonia + NADH + H+ (R01434, EC 1.4.1.9). Catalysed by leucine dehydrogenase: QUC20_09850.
  L-Isoleucine <=> (S)-3-Methyl-2-oxopentanoic acid. L-Isoleucine + NAD+ + H2O <=> (S)-3-Methyl-2-oxopentanoic acid + Ammonia + NADH + H+ (R02196, EC 1.4.1.9). Catalysed by leucine dehydrogenase: QUC20_09850.
  2-Oxoglutarate <=> Succinyl-CoA. 2-Oxoglutarate + CoA + NAD+ <=> Succinyl-CoA + CO2 + NADH + H+ (R08549, EC 1.2.1.105). Catalysed by dihydrolipoyl dehydrogenase: lpdA; multifunctional 2-oxoglutarate metabolism enzyme: QUC20_11810.
  L-Glutamate <=> 2-Oxoglutarate. 2 L-Glutamate + NADP+ <=> L-Glutamine + 2-Oxoglutarate + NADPH + H+ (R00114, EC 1.4.1.13). Catalysed by glutamate synthase (NADPH) large chain: gltB (QUC20_08565); glutamate synthase (NADPH) small chain: QUC20_08560.
  L-Glutamate <=> L-Glutamyl 5-phosphate. ATP + L-Glutamate <=> ADP + L-Glutamyl 5-phosphate (R00239, EC 2.7.2.11). Catalysed by glutamate 5-kinase: proB (QUC20_08140).
  L-Glutamate <=> N-Acetyl-L-glutamate. Acetyl-CoA + L-Glutamate <=> CoA + N-Acetyl-L-glutamate (R00259, EC 2.3.1.1). Catalysed by amino-acid N-acetyltransferase: QUC20_14705; glutamate N-acetyltransferase / amino-acid N-acetyltransferase: argJ (QUC20_05165).
  N-Acetyl-L-glutamate <=> N-Acetyl-L-glutamate 5-phosphate. ATP + N-Acetyl-L-glutamate <=> ADP + N-Acetyl-L-glutamate 5-phosphate (R02649, EC 2.7.2.8). Catalysed by acetylglutamate kinase: argB (QUC20_05170).
  Uroporphyrinogen I <=> Coproporphyrinogen I. Uroporphyrinogen I <=> Coproporphyrinogen I + 4 CO2 (R04972, EC 4.1.1.37). Catalysed by uroporphyrinogen decarboxylase: hemE.
  Coproporphyrinogen III <=> Coproporphyrin III. Coproporphyrinogen III + 3 Oxygen <=> Coproporphyrin III + 3 Hydrogen peroxide (R04178, EC 1.3.3.15). Catalysed by protoporphyrinogen/coproporphyrinogen III oxidase: QUC20_01915, QUC20_09510.
  Heme <=> Heme O. Heme + H2O + trans,trans-Farnesyl diphosphate <=> Heme O + Diphosphate (R07411, EC 2.5.1.141). Catalysed by heme o synthase: QUC20_06140.
  Heme O <=> Heme A. Heme O + H2O + 2 Acceptor <=> Heme A + 2 Reduced acceptor (R07412, EC 1.17.99.9). Catalysed by heme a synthase: QUC20_06150.
  Heme <=> Biliverdin. Heme + 6 Reduced ferredoxin + 3 Oxygen + 6 H+ <=> Biliverdin + Fe2+ + CO + 6 Oxidized ferredoxin + 3 H2O (R11579, EC 1.14.15.20). Catalysed by heme oxygenase (biliverdin-producing, ferredoxin): QUC20_15020.
  3-Phospho-D-glycerate <=> 3-Phospho-D-glyceroyl phosphate. ATP + 3-Phospho-D-glycerate <=> ADP + 3-Phospho-D-glyceroyl phosphate (R01512, EC 2.7.2.3). Catalysed by phosphoglycerate kinase: QUC20_06090.
  3-Phospho-D-glycerate <=> 3-Phosphonooxypyruvate. 3-Phospho-D-glycerate + NAD+ <=> 3-Phosphonooxypyruvate + NADH + H+ (R01513, EC 1.1.1.95). Catalysed by D-3-phosphoglycerate dehydrogenase / 2-oxoglutarate reductase: serA (QUC20_07205).
  L-Serine <=> Pyruvate. L-Serine <=> Pyruvate + Ammonia (R00220, EC 4.3.1.17, 4.3.1.19). Catalysed by L-serine dehydratase: QUC20_03315; threonine dehydratase: ilvA (QUC20_09195).
  L-Serine <=> O-Phospho-L-serine. O-Phospho-L-serine + H2O <=> L-Serine + Orthophosphate (R00582, EC 3.1.3.3). Catalysed by phosphoserine phosphatase: serB (QUC20_06245).
  O-Phospho-L-serine <=> 3-Phosphonooxypyruvate. O-Phospho-L-serine + 2-Oxoglutarate <=> 3-Phosphonooxypyruvate + L-Glutamate (R04173, EC 2.6.1.52). Catalysed by phosphoserine aminotransferase: serC (QUC20_10305).
  L-Serine <=> L-Cysteine. L-Serine + Hydrogen sulfide <=> L-Cysteine + H2O (R00891, EC 4.2.1.22). Catalysed by cystathionine beta-synthase: QUC20_03225.
  L-Serine <=> L-Cystathionine. L-Serine + L-Homocysteine <=> L-Cystathionine + H2O (R01290, EC 4.2.1.22). Catalysed by cystathionine beta-synthase: QUC20_03225.
  L-Cystathionine <=> L-Homocysteine. L-Cystathionine + H2O <=> L-Homocysteine + Ammonia + Pyruvate (R01286, EC 4.4.1.13). Catalysed by cysteine-S-conjugate beta-lyase: QUC20_06180.
  2-(2'-Methylthio)ethylmalic acid <=> 3-(2'-Methylthio)ethylmalic acid (R08620, EC 4.2.1.170). Catalysed by 3-isopropylmalate/(R)-2-methylmalate dehydratase large subunit: leuC.
  2-Oxo-5-methylthiopentanoic acid <=> Homomethionine. 2-Oxo-5-methylthiopentanoic acid + L-Amino acid <=> Homomethionine + 2-Oxo acid (R08622, EC 2.6.1.-). Catalysed by branched-chain amino acid aminotransferase: QUC20_07225.
  L-Homocysteine <=> L-Methionine. 5-Methyltetrahydropteroyltri-L-glutamate + L-Homocysteine <=> Tetrahydropteroyltri-L-glutamate + L-Methionine (R04405, EC 2.1.1.14). Catalysed by 5-methyltetrahydropteroyltriglutamate--homocysteine methyltransferase: QUC20_01865, QUC20_07005.
  D-Glycerate <=> 2-Phospho-D-glycerate. D-Glycerate + ATP <=> 2-Phospho-D-glycerate + ADP (R08572, EC 2.7.1.165). Catalysed by glycerate 2-kinase: QUC20_02815.
  2-Phospho-D-glycerate <=> Phosphoenolpyruvate. 2-Phospho-D-glycerate <=> Phosphoenolpyruvate + H2O (R00658, EC 4.2.1.11). Catalysed by enolase 1/2/3: eno (QUC20_09245).
  2-Phospho-D-glycerate <=> 3-Phospho-D-glycerate (R01518, EC 5.4.2.11). Catalysed by 2,3-bisphosphoglycerate-dependent phosphoglycerate mutase: QUC20_10540.
  Ammonia <=> L-Glutamine. L-Glutamine + H2O <=> L-Glutamate + Ammonia (R00256, EC 3.5.1.2, 6.3.5.5). Catalysed by glutaminase: glsA (QUC20_06320); carbamoyl-phosphate synthase large subunit: carB; carbamoyl-phosphate synthase small subunit: carA; phosphoribosylformylglycinamidine synthase subunit PurQ / glutaminase: purQ (QUC20_00765).
  L-Proline <=> (S)-1-Pyrroline-5-carboxylate. L-Proline + NAD+ <=> (S)-1-Pyrroline-5-carboxylate + NADH + H+ (R01248, EC 1.5.1.2). Catalysed by pyrroline-5-carboxylate reductase: proC (QUC20_03615).
  L-Proline <=> (S)-1-Pyrroline-5-carboxylate. L-Proline + NADP+ <=> (S)-1-Pyrroline-5-carboxylate + NADPH + H+ (R01251, EC 1.5.1.2). Catalysed by pyrroline-5-carboxylate reductase: proC.
  L-Proline <=> (S)-1-Pyrroline-5-carboxylate. L-Proline + Quinone <=> (S)-1-Pyrroline-5-carboxylate + Hydroquinone (R01253, EC 1.5.5.2). Catalysed by RHH-type transcriptional regulator, proline utilization regulon repressor / proline dehydrogenase / delta 1-pyrroline-5-carboxylate dehydrogenase: QUC20_02210.
  ATP + Glycerol <=> ADP + sn-Glycerol 3-phosphate (R00847, EC 2.7.1.30). Catalysed by glycerol kinase: glpK (QUC20_02005).
  Links sn-Glycerol 3-phosphate and Glycerol. sn-Glycerol 3-phosphate + H2O <=> Glycerol + Orthophosphate (R00841, EC 3.1.3.21). Catalysed by glycerol-1-phosphatase: QUC20_13065.
  Phosphatidate <=> CDP-diacylglycerol. CTP + Phosphatidate <=> Diphosphate + CDP-diacylglycerol (R01799, EC 2.7.7.41). Catalysed by phosphatidate cytidylyltransferase: QUC20_07700.
  Phosphatidate <=> 1-Acyl-sn-glycerol 3-phosphate. Phosphatidate + CoA <=> 1-Acyl-sn-glycerol 3-phosphate + Acyl-CoA (R02241, EC 2.3.1.51). Catalysed by 1-acyl-sn-glycerol-3-phosphate acyltransferase: QUC20_05765, QUC20_11260.
  Phosphatidylcholine <=> 1,2-Diacyl-sn-glycerol. Phosphatidylcholine + H2O <=> 1,2-Diacyl-sn-glycerol + Choline phosphate (R01312, EC 3.1.4.3). Catalysed by phospholipase C: QUC20_00615.
  Phosphatidylethanolamine <=> 1,2-Diacyl-sn-glycerol. Phosphatidylethanolamine + H2O <=> 1,2-Diacyl-sn-glycerol + Ethanolamine phosphate (R02052, EC 3.1.4.3). Catalysed by phospholipase C: QUC20_00615.
  ADP <=> ATP. ATP + NDP <=> ADP + Nucleoside triphosphate (R00331, EC 2.7.4.6). Catalysed by nucleoside-diphosphate kinase: ndk (QUC20_08105).
  L-Ornithine <=> L-Glutamate 5-semialdehyde. L-Ornithine + 2-Oxoglutarate <=> L-Glutamate 5-semialdehyde + L-Glutamate (R00667, EC 2.6.1.13). Catalysed by ornithine--oxo-acid transaminase: QUC20_02235.
  L-Glutamate 5-semialdehyde <=> L-Glutamyl 5-phosphate. L-Glutamate 5-semialdehyde + Orthophosphate + NADP+ <=> L-Glutamyl 5-phosphate + NADPH + H+ (R03313, EC 1.2.1.41). Catalysed by glutamate-5-semialdehyde dehydrogenase: QUC20_08145.
  N-Acetyl-L-glutamate 5-semialdehyde <=> N-Acetyl-L-glutamate 5-phosphate. N-Acetyl-L-glutamate 5-semialdehyde + Orthophosphate + NADP+ <=> N-Acetyl-L-glutamate 5-phosphate + NADPH + H+ (R03443, EC 1.2.1.38). Catalysed by N-acetyl-gamma-glutamyl-phosphate reductase: argC (QUC20_05160).
  sn-Glycerol 3-phosphate <=> Glycerone phosphate. sn-Glycerol 3-phosphate + NAD+ <=> Glycerone phosphate + NADH + H+ (R00842, EC 1.1.1.94). Catalysed by glycerol-3-phosphate dehydrogenase (NAD(P)+): QUC20_07370.
  sn-Glycerol 3-phosphate <=> Glycerone phosphate. sn-Glycerol 3-phosphate + NADP+ <=> Glycerone phosphate + NADPH + H+ (R00844, EC 1.1.1.94). Catalysed by glycerol-3-phosphate dehydrogenase (NAD(P)+): QUC20_07370.
  sn-Glycerol 3-phosphate <=> Glycerone phosphate. sn-Glycerol 3-phosphate + FAD <=> Glycerone phosphate + FADH2 (R00848, EC 1.1.5.3). Catalysed by glycerol-3-phosphate dehydrogenase: QUC20_01995, QUC20_15315.
  D-Ribulose 5-phosphate <=> D-Xylulose 5-phosphate (R01529, EC 5.1.3.1). Catalysed by ribulose-phosphate 3-epimerase: rpe (QUC20_08620).
  2-Polyprenyl-6-methoxy-1,4-benzoquinone <=> 2-Polyprenyl-3-methyl-6-methoxy-1,4-benzoquinone. 2-Polyprenyl-6-methoxy-1,4-benzoquinone + S-Adenosyl-L-methionine <=> 2-Polyprenyl-3-methyl-6-methoxy-1,4-benzoquinone + S-Adenosyl-L-homocysteine (R08774). Catalysed by demethylmenaquinone methyltransferase / 2-methoxy-6-polyprenyl-1,4-benzoquinol methylase: QUC20_03760.
  D-Fructose 6-phosphate <=> D-Fructose 1,6-bisphosphate. ATP + D-Fructose 6-phosphate <=> ADP + D-Fructose 1,6-bisphosphate (R00756, EC 2.7.1.11). Catalysed by ATP-dependent phosphofructokinase / diphosphate-dependent phosphofructokinase: QUC20_11035.
  D-Fructose 1,6-bisphosphate <=> Glycerone phosphate + D-Glyceraldehyde 3-phosphate (R01068, EC 4.1.2.13). Catalysed by fructose-bisphosphate aldolase, class II: fbaA (QUC20_09115).
  D-Glyceraldehyde 3-phosphate <=> Glycerone phosphate (R01015, EC 5.3.1.1). Catalysed by triosephosphate isomerase (TIM): QUC20_00960, QUC20_02360, tpiA (QUC20_06095).
  D-Glyceraldehyde 3-phosphate <=> 3-Phospho-D-glyceroyl phosphate. D-Glyceraldehyde 3-phosphate + Orthophosphate + NAD+ <=> 3-Phospho-D-glyceroyl phosphate + NADH + H+ (R01061, EC 1.2.1.12). Catalysed by glyceraldehyde 3-phosphate dehydrogenase (phosphorylating): gap (QUC20_06085).
  D-Glyceraldehyde 3-phosphate + D-Fructose 6-phosphate <=> D-Erythrose 4-phosphate + D-Xylulose 5-phosphate. D-Fructose 6-phosphate + D-Glyceraldehyde 3-phosphate <=> D-Erythrose 4-phosphate + D-Xylulose 5-phosphate (R01067, EC 2.2.1.1). Catalysed by transketolase: tkt (QUC20_06135), QUC20_14225, QUC20_14230.
  D-Glyceraldehyde 3-phosphate + Sedoheptulose 7-phosphate <=> D-Xylulose 5-phosphate + D-Ribose 5-phosphate. Sedoheptulose 7-phosphate + D-Glyceraldehyde 3-phosphate <=> D-Ribose 5-phosphate + D-Xylulose 5-phosphate (R01641, EC 2.2.1.1). Catalysed by transketolase: tkt, QUC20_14225, QUC20_14230.
  D-Ribose 5-phosphate <=> 5-Phospho-alpha-D-ribose 1-diphosphate. ATP + D-Ribose 5-phosphate <=> AMP + 5-Phospho-alpha-D-ribose 1-diphosphate (R01049, EC 2.7.6.1). Catalysed by ribose-phosphate pyrophosphokinase: QUC20_09400.
  D-Ribose 5-phosphate <=> D-Ribulose 5-phosphate (R01056, EC 5.3.1.6). Catalysed by ribose 5-phosphate isomerase B: QUC20_00965, QUC20_02365, QUC20_07970.
  D-Glyceraldehyde 3-phosphate + Sedoheptulose 7-phosphate <=> D-Erythrose 4-phosphate + D-Fructose 6-phosphate. Sedoheptulose 7-phosphate + D-Glyceraldehyde 3-phosphate <=> D-Erythrose 4-phosphate + D-Fructose 6-phosphate (R08575, EC 2.2.1.2). Catalysed by transaldolase: tal (QUC20_06130).
  D-Fructose 6-phosphate <=> D-Fructose 1,6-bisphosphate. D-Fructose 1,6-bisphosphate + H2O <=> D-Fructose 6-phosphate + Orthophosphate (R00762, EC 3.1.3.11). Catalysed by fructose-1,6-bisphosphatase II: glpX (QUC20_09110).
  D-Fructose 6-phosphate <=> D-Fructose 1,6-bisphosphate. Diphosphate + D-Fructose 6-phosphate <=> Orthophosphate + D-Fructose 1,6-bisphosphate (R00764, EC 2.7.1.90). Catalysed by ATP-dependent phosphofructokinase / diphosphate-dependent phosphofructokinase: QUC20_11035.
  2-Oxoadipate <=> Glutaryl-CoA. 2-Oxoadipate + CoA + NAD+ <=> Glutaryl-CoA + CO2 + NADH + H+ (R01933, EC 1.2.1.-). Catalysed by dihydrolipoyl dehydrogenase: lpdA.
  Glutaryl-CoA <=> Crotonoyl-CoA. Glutaryl-CoA + Electron-transferring flavoprotein <=> Crotonoyl-CoA + Reduced electron-transferring flavoprotein + CO2 (R02488, EC 1.3.8.6). Catalysed by glutaryl-CoA dehydrogenase: QUC20_12780.
  Deacetylcephalosporin C <=> Cephalosporin C. Cephalosporin C + H2O <=> Deacetylcephalosporin C + Acetate (R03062, EC 3.1.1.41). Catalysed by cephalosporin-C deacetylase: QUC20_12600.
  Indole <=> L-Tryptophan. L-Serine + Indole <=> L-Tryptophan + H2O (R00674, EC 4.2.1.20). Catalysed by tryptophan synthase alpha chain: trpA; tryptophan synthase beta chain: trpB.
  L-Arginine <=> Urea + L-Ornithine. L-Arginine + H2O <=> L-Ornithine + Urea (R00551, EC 3.5.3.1). Catalysed by arginase: QUC20_11650.
  Agmatine <=> N-Carbamoylputrescine. Agmatine + H2O <=> N-Carbamoylputrescine + Ammonia (R01416, EC 3.5.3.12). Catalysed by agmatine deiminase: QUC20_01495.
  Propanoyl-CoA <=> (S)-Methylmalonyl-CoA. ATP + Propanoyl-CoA + HCO3- <=> ADP + Orthophosphate + (S)-Methylmalonyl-CoA (R01859, EC 6.4.1.3). Catalysed by acetyl-CoA/propionyl-CoA/long-chain acyl-CoA carboxylase, biotin carboxylase, biotin carboxyl carrier protein: QUC20_12245; propionyl-CoA/long-chain acyl-CoA carboxylase carboxyl transferase subunit: QUC20_12210.
  Prephenate <=> 3-(4-Hydroxyphenyl)pyruvate. Prephenate + NAD+ <=> 3-(4-Hydroxyphenyl)pyruvate + CO2 + NADH + H+ (R01728, EC 1.3.1.12). Catalysed by prephenate dehydrogenase: QUC20_12995.
  Isocitrate <=> Oxalosuccinate. Isocitrate + NADP+ <=> Oxalosuccinate + NADPH + H+ (R01899, EC 1.1.1.42). Catalysed by isocitrate dehydrogenase: QUC20_12595.
  Oxalosuccinate <=> 2-Oxoglutarate. Oxalosuccinate <=> 2-Oxoglutarate + CO2 (R00268, EC 1.1.1.42). Catalysed by isocitrate dehydrogenase: QUC20_12595.
  (S)-Malate <=> Oxaloacetate. (S)-Malate + Quinone <=> Oxaloacetate + Hydroquinone (R00361, EC 1.1.5.4). Catalysed by malate dehydrogenase (quinone): QUC20_11000.
  (S)-Malate <=> Fumarate. (S)-Malate <=> Fumarate + H2O (R01082, EC 4.2.1.2). Catalysed by fumarate hydratase, class II: QUC20_09150.
  D-Glucose 1-phosphate <=> alpha-D-Glucose 6-phosphate (R00959, EC 5.4.2.2). Catalysed by phosphoglucomutase: pgm (QUC20_02900).
  alpha-D-Glucose 6-phosphate <=> beta-D-Glucose 6-phosphate (R02739, EC 5.3.1.9). Catalysed by glucose-6-phosphate isomerase: pgi (QUC20_03405), QUC20_06125.
  beta-D-Glucose 6-phosphate <=> D-Glucono-1,5-lactone 6-phosphate. beta-D-Glucose 6-phosphate + NADP+ <=> D-Glucono-1,5-lactone 6-phosphate + NADPH + H+ (R02736, EC 1.1.1.363, 1.1.1.49). Catalysed by glucose-6-phosphate 1-dehydrogenase: zwf (QUC20_06120).
  D-Glucono-1,5-lactone 6-phosphate <=> 6-Phospho-D-gluconate. D-Glucono-1,5-lactone 6-phosphate + H2O <=> 6-Phospho-D-gluconate (R02035, EC 3.1.1.31). Catalysed by 6-phosphogluconolactonase: pgl (QUC20_06110); 6-phosphogluconolactonase: QUC20_04655.
  6-Phospho-D-gluconate <=> D-Ribulose 5-phosphate. 6-Phospho-D-gluconate + NADP+ <=> D-Ribulose 5-phosphate + CO2 + NADPH + H+ (R01528, EC 1.1.1.44). Catalysed by 6-phosphogluconate dehydrogenase: gndA (QUC20_09350).
  6-Phospho-D-gluconate <=> D-Ribulose 5-phosphate. 6-Phospho-D-gluconate + NAD+ <=> D-Ribulose 5-phosphate + CO2 + NADH + H+ (R10221, EC 1.1.1.343). Catalysed by 6-phosphogluconate dehydrogenase: gndA.
  beta-D-Glucose 6-phosphate <=> D-Glucono-1,5-lactone 6-phosphate. beta-D-Glucose 6-phosphate + NAD+ <=> D-Glucono-1,5-lactone 6-phosphate + NADH + H+ (R10907, EC 1.1.1.363). Catalysed by glucose-6-phosphate 1-dehydrogenase: zwf.
  alpha-D-Glucose 6-phosphate <=> beta-D-Fructose 6-phosphate (R02740, EC 5.3.1.9). Catalysed by glucose-6-phosphate isomerase: pgi, QUC20_06125.
  alpha-D-Glucose 6-phosphate <=> D-Fructose 6-phosphate (R13199, EC 5.3.1.9). Catalysed by glucose-6-phosphate isomerase: pgi, QUC20_06125.
  D-Glucose 1-phosphate <=> D-Glucose 6-phosphate (R08639, EC 5.4.2.2). Catalysed by phosphoglucomutase: pgm.
  D-Glucose 6-phosphate <=> D-Glucose. ATP + D-Glucose <=> ADP + D-Glucose 6-phosphate (R00299, EC 2.7.1.2). Catalysed by glucokinase: QUC20_05760.
  D-Gluconic acid <=> 6-Phospho-D-gluconate. ATP + D-Gluconic acid <=> ADP + 6-Phospho-D-gluconate (R01737, EC 2.7.1.12). Catalysed by gluconokinase: QUC20_09340.
  D-Glucose 6-phosphate <=> D-Fructose 6-phosphate (R00771, EC 5.3.1.9). Catalysed by glucose-6-phosphate isomerase: pgi, QUC20_06125.
  1D-myo-Inositol 3-phosphate <=> myo-Inositol. 1D-myo-Inositol 3-phosphate + H2O <=> myo-Inositol + Orthophosphate (R01187, EC 3.1.3.25). Catalysed by myo-inositol-1(or 4)-monophosphatase: QUC20_00535, QUC20_03890.
  myo-Inositol <=> 2,4,6/3,5-Pentahydroxycyclohexanone. myo-Inositol + NAD+ <=> 2,4,6/3,5-Pentahydroxycyclohexanone + NADH + H+ (R01183, EC 1.1.1.18). Catalysed by myo-inositol 2-dehydrogenase / D-chiro-inositol 1-dehydrogenase: iolG (QUC20_02730).
  Starch <=> D-Glucose 1-phosphate. Starch + Orthophosphate <=> Amylose + D-Glucose 1-phosphate (R02111, EC 2.4.1.1). Catalysed by glycogen phosphorylase: QUC20_10485; 4-alpha-glucanotransferase: malQ (QUC20_15850).
  Starch <=> Maltose + Dextrin. Starch <=> Dextrin + Maltose (R02112, EC 3.2.1.133). Catalysed by cyclomaltodextrinase / maltogenic alpha-amylase / neopullulanase: QUC20_10235.
  Maltodextrin <=> Maltose. Maltodextrin + H2O <=> Maltose (R11262, EC 3.2.1.133). Catalysed by cyclomaltodextrinase / maltogenic alpha-amylase / neopullulanase: QUC20_10235.
  alpha,alpha-Trehalose <=> D-Glucose. alpha,alpha-Trehalose + Orthophosphate <=> D-Glucose + beta-D-Glucose 1-phosphate (R02727, EC 2.4.1.64). Catalysed by alpha,alpha-trehalose phosphorylase: QUC20_04715.
  L-Homoserine <=> O-Succinyl-L-homoserine. Succinyl-CoA + L-Homoserine <=> CoA + O-Succinyl-L-homoserine (R01777, EC 2.3.1.46). Catalysed by homoserine O-acetyltransferase/O-succinyltransferase: QUC20_11750.
  O-Succinyl-L-homoserine <=> Succinate + L-Cystathionine. O-Succinyl-L-homoserine + L-Cysteine <=> L-Cystathionine + Succinate (R03260, EC 2.5.1.48). Catalysed by cystathionine gamma-synthase: QUC20_03230.
  Succinate <=> Succinyl-CoA. ATP + Succinate + CoA <=> ADP + Orthophosphate + Succinyl-CoA (R00405, EC 6.2.1.5). Catalysed by succinyl-CoA synthetase alpha subunit: sucD (QUC20_12740); succinyl-CoA synthetase beta subunit: sucC (QUC20_12745).
  Succinate <=> Fumarate. Quinone + Succinate <=> Hydroquinone + Fumarate (R02164, EC 1.3.5.1). Catalysed by succinate dehydrogenase flavoprotein subunit: sdhA (QUC20_12370); succinate dehydrogenase iron-sulfur subunit: QUC20_12375; succinate dehydrogenase cytochrome b subunit: sdhC (QUC20_12360); succinate dehydrogenase membrane anchor subunit: QUC20_12365.
  L-Threonine <=> Glycine. L-Threonine <=> Glycine + Acetaldehyde (R00751, EC 4.1.2.48). Catalysed by threonine aldolase: QUC20_14240.
  L-Threonine <=> 2-Oxobutanoate. L-Threonine <=> 2-Oxobutanoate + Ammonia (R00996, EC 4.3.1.19). Catalysed by threonine dehydratase: ilvA.
  beta-Citronellol <=> (R)-(+)-Citronellal. beta-Citronellol + NAD+ <=> (R)-(+)-Citronellal + NADH + H+ (R10125, EC 1.1.1.-). Catalysed by citronellol/citronellal dehydrogenase: QUC20_02030.
  Penicillin <=> Penicilloic acid. Penicillin + H2O <=> Penicilloic acid (R06363, EC 3.5.2.6). Catalysed by beta-lactamase class A: QUC20_01840.
  Fe-coproporphyrin III <=> Coproporphyrin III. Fe-coproporphyrin III + 2 H+ <=> Coproporphyrin III + Fe2+ (R11329, EC 4.99.1.9). Catalysed by protoporphyrin/coproporphyrin ferrochelatase: QUC20_09500.
  Aminofructose 6-phosphate <=> Iminoerythrose 4-phosphate. Aminofructose 6-phosphate + D-Ribose 5-phosphate <=> Iminoerythrose 4-phosphate + Sedoheptulose 7-phosphate (R06590, EC 2.2.1.1). Catalysed by transketolase: tkt, QUC20_14225, QUC20_14230.
  AMP <=> ADP. ATP + AMP <=> 2 ADP (R00127, EC 2.7.4.3). Catalysed by adenylate kinase: QUC20_13945.
  IMP <=> 1-(5'-Phosphoribosyl)-5-formamido-4-imidazolecarboxamide. IMP + H2O <=> 1-(5'-Phosphoribosyl)-5-formamido-4-imidazolecarboxamide (R01127, EC 3.5.4.10). Catalysed by phosphoribosylaminoimidazolecarboxamide formyltransferase / IMP cyclohydrolase: purH (QUC20_12720).
  IMP <=> Xanthosine 5'-phosphate. IMP + NAD+ + H2O <=> Xanthosine 5'-phosphate + NADH + H+ (R01130, EC 1.1.1.205). Catalysed by IMP dehydrogenase: QUC20_13110, guaB (QUC20_13130).
  Xanthosine 5'-phosphate <=> Xanthine. Xanthosine 5'-phosphate + Diphosphate <=> Xanthine + 5-Phospho-alpha-D-ribose 1-diphosphate (R02142, EC 2.4.2.8). Catalysed by hypoxanthine phosphoribosyltransferase: hpt (QUC20_01385).
  Xanthosine 5'-phosphate <=> Xanthosine. Xanthosine 5'-phosphate + H2O <=> Xanthosine + Orthophosphate (R02719, EC 3.1.3.5). Catalysed by 5'-nucleotidase: QUC20_01800.
  Xanthosine <=> Xanthine. Xanthosine + Orthophosphate <=> Xanthine + alpha-D-Ribose 1-phosphate (R02297, EC 2.4.2.1). Catalysed by purine-nucleoside phosphorylase: QUC20_12260.
  (S)-Lactate <=> Pyruvate. (S)-Lactate + NAD+ <=> Pyruvate + NADH + H+ (R00703, EC 1.1.1.27). Catalysed by L-lactate dehydrogenase: QUC20_14685.
  Ethanol <=> Acetaldehyde. Ethanol + NAD+ <=> Acetaldehyde + NADH + H+ (R00754, EC 1.1.1.1). Catalysed by acetaldehyde dehydrogenase / alcohol dehydrogenase: adhE (QUC20_05665).
  5-Phosphoribosylamine <=> 5-Phospho-alpha-D-ribose 1-diphosphate. 5-Phosphoribosylamine + Diphosphate + L-Glutamate <=> L-Glutamine + 5-Phospho-alpha-D-ribose 1-diphosphate + H2O (R01072, EC 2.4.2.14). Catalysed by amidophosphoribosyltransferase: purF (QUC20_00890).
  L-Leucine <=> 4-Methyl-2-oxopentanoate. L-Leucine + H2O + NAD+ <=> 4-Methyl-2-oxopentanoate + Ammonia + NADH + H+ (R01088, EC 1.4.1.9). Catalysed by leucine dehydrogenase: QUC20_09850.
  L-Leucine <=> 4-Methyl-2-oxopentanoate. L-Leucine + 2-Oxoglutarate <=> 4-Methyl-2-oxopentanoate + L-Glutamate (R01090, EC 2.6.1.42). Catalysed by branched-chain amino acid aminotransferase: QUC20_07225.
  Butanoyl-CoA <=> Crotonoyl-CoA. Butanoyl-CoA + FAD <=> FADH2 + Crotonoyl-CoA (R01175, EC 1.3.3.6). Catalysed by acyl-CoA oxidase: QUC20_01190.
  alpha-D-Glucose <=> beta-D-Glucose (R01602, EC 5.1.3.3). Catalysed by aldose 1-epimerase: QUC20_03275.
  beta-D-Glucose <=> beta-D-Glucose 6-phosphate. ATP + beta-D-Glucose <=> ADP + beta-D-Glucose 6-phosphate (R01600, EC 2.7.1.2). Catalysed by glucokinase: QUC20_05760.
  beta-D-Glucose <=> beta-D-Glucose 6-phosphate. Polyphosphate + beta-D-Glucose <=> Polyphosphate + beta-D-Glucose 6-phosphate (R02187, EC 2.7.1.63). Catalysed by polyphosphate glucokinase: QUC20_06415.
  Apo-[acyl-carrier protein] <=> Acyl-carrier protein. CoA + Apo-[acyl-carrier protein] <=> Adenosine 3',5'-bisphosphate + Acyl-carrier protein (R01625, EC 2.7.8.7). Catalysed by holo-[acyl-carrier protein] synthase: QUC20_13210.
  alpha-D-Glucose <=> alpha-D-Glucose 6-phosphate. ATP + alpha-D-Glucose <=> ADP + alpha-D-Glucose 6-phosphate (R01786, EC 2.7.1.2). Catalysed by glucokinase: QUC20_05760.
  alpha-D-Glucose <=> alpha-D-Glucose 6-phosphate. Polyphosphate + alpha-D-Glucose <=> Polyphosphate + alpha-D-Glucose 6-phosphate (R02189, EC 2.7.1.63). Catalysed by polyphosphate glucokinase: QUC20_06415.
  N-Acetylornithine <=> N-Acetyl-L-glutamate 5-semialdehyde. N-Acetylornithine + 2-Oxoglutarate <=> N-Acetyl-L-glutamate 5-semialdehyde + L-Glutamate (R02283, EC 2.6.1.11). Catalysed by acetylornithine/N-succinyldiaminopimelate aminotransferase: QUC20_05175.
  Prunasin <=> Mandelonitrile. Prunasin + H2O <=> Mandelonitrile + D-Glucose (R02558, EC 3.2.1.21). Catalysed by beta-glucosidase: QUC20_02400, QUC20_04780; beta-glucosidase: QUC20_00790.
  (R,R)-Butane-2,3-diol <=> (R)-Acetoin. (R,R)-Butane-2,3-diol + NAD+ <=> (R)-Acetoin + NADH + H+ (R02946, EC 1.1.1.4). Catalysed by (R,R)-butanediol dehydrogenase / meso-butanediol dehydrogenase / diacetyl reductase: QUC20_07280.
  Prunasin <=> Amygdalin. Prunasin + D-Glucose <=> Amygdalin + H2O (R02985, EC 3.2.1.21). Catalysed by beta-glucosidase: QUC20_02400, QUC20_04780; beta-glucosidase: QUC20_00790.
  (S)-3-Hydroxybutanoyl-CoA <=> Crotonoyl-CoA. (S)-3-Hydroxybutanoyl-CoA <=> Crotonoyl-CoA + H2O (R03026, EC 4.2.1.17). Catalysed by enoyl-CoA hydratase: QUC20_02135.
  Links (S)-2-Methylbutanoyl-CoA and CoA. (S)-2-Methylbutanoyl-CoA + Enzyme N6-(dihydrolipoyl)lysine <=> CoA + [Dihydrolipoyllysine-residue (2-methylpropanoyl)transferase] S-(2-methylbutanoyl)dihydrolipoyllysine (R03174, EC 2.3.1.168). Catalysed by 2-oxoisovalerate dehydrogenase E2 component (dihydrolipoyl transacylase): QUC20_15360.
  5-Phosphoribosylamine <=> 5'-Phosphoribosylglycinamide. ATP + 5-Phosphoribosylamine + Glycine <=> ADP + Orthophosphate + 5'-Phosphoribosylglycinamide (R04144, EC 6.3.4.13). Catalysed by phosphoribosylamine---glycine ligase: purD (QUC20_00825).
  5'-Phosphoribosylglycinamide <=> 5'-Phosphoribosyl-N-formylglycinamide. 10-Formyltetrahydrofolate + 5'-Phosphoribosylglycinamide <=> Tetrahydrofolate + 5'-Phosphoribosyl-N-formylglycinamide (R04325, EC 2.1.2.2). Catalysed by phosphoribosylglycinamide formyltransferase 1: purN (QUC20_12725).
  5'-Phosphoribosyl-N-formylglycinamide <=> 2-(Formamido)-N1-(5'-phosphoribosyl)acetamidine. ATP + 5'-Phosphoribosyl-N-formylglycinamide + L-Glutamine + H2O <=> ADP + Orthophosphate + 2-(Formamido)-N1-(5'-phosphoribosyl)acetamidine + L-Glutamate (R04463, EC 6.3.5.3). Catalysed by phosphoribosylformylglycinamidine synthase subunit PurS: purS (QUC20_00770); phosphoribosylformylglycinamidine synthase subunit PurQ / glutaminase: purQ; phosphoribosylformylglycinamidine synthase subunit PurL: purL (QUC20_00610).
  2-(Formamido)-N1-(5'-phosphoribosyl)acetamidine <=> Aminoimidazole ribotide. ATP + 2-(Formamido)-N1-(5'-phosphoribosyl)acetamidine <=> ADP + Orthophosphate + Aminoimidazole ribotide (R04208, EC 6.3.3.1). Catalysed by phosphoribosylformylglycinamidine cyclo-ligase: purM (QUC20_00885).
  Aminoimidazole ribotide <=> 5-Carboxyamino-1-(5-phospho-D-ribosyl)imidazole. ATP + Aminoimidazole ribotide + HCO3- <=> ADP + Orthophosphate + 5-Carboxyamino-1-(5-phospho-D-ribosyl)imidazole (R07404, EC 6.3.4.18). Catalysed by 5-(carboxyamino)imidazole ribonucleotide synthase: QUC20_12195.
  5-Carboxyamino-1-(5-phospho-D-ribosyl)imidazole <=> 1-(5-Phospho-D-ribosyl)-5-amino-4-imidazolecarboxylate (R07405, EC 5.4.99.18). Catalysed by 5-(carboxyamino)imidazole ribonucleotide mutase: purE (QUC20_12190).
  1-(5'-Phosphoribosyl)-5-amino-4-(N-succinocarboxamide)-imidazole <=> 1-(5'-Phosphoribosyl)-5-amino-4-imidazolecarboxamide. 1-(5'-Phosphoribosyl)-5-amino-4-(N-succinocarboxamide)-imidazole <=> Fumarate + 1-(5'-Phosphoribosyl)-5-amino-4-imidazolecarboxamide (R04559, EC 4.3.2.2). Catalysed by adenylosuccinate lyase: purB (QUC20_15445).
  1-(5'-Phosphoribosyl)-5-amino-4-imidazolecarboxamide <=> 1-(5'-Phosphoribosyl)-5-formamido-4-imidazolecarboxamide. 10-Formyltetrahydrofolate + 1-(5'-Phosphoribosyl)-5-amino-4-imidazolecarboxamide <=> Tetrahydrofolate + 1-(5'-Phosphoribosyl)-5-formamido-4-imidazolecarboxamide (R04560, EC 2.1.2.3). Catalysed by phosphoribosylaminoimidazolecarboxamide formyltransferase / IMP cyclohydrolase: purH.
  (2S,3S)-3-Hydroxy-2-methylbutanoyl-CoA <=> 2-Methylbut-2-enoyl-CoA. (2S,3S)-3-Hydroxy-2-methylbutanoyl-CoA <=> 2-Methylbut-2-enoyl-CoA + H2O (R04204, EC 4.2.1.17). Catalysed by enoyl-CoA hydratase: QUC20_02135.
  2-Octaprenyl-6-methoxy-1,4-benzoquinone <=> 2-Octaprenyl-3-methyl-6-methoxy-1,4-benzoquinone. 2-Octaprenyl-6-methoxy-1,4-benzoquinone + S-Adenosyl-L-methionine <=> 2-Octaprenyl-3-methyl-6-methoxy-1,4-benzoquinone + S-Adenosyl-L-homocysteine (R04990). Catalysed by demethylmenaquinone methyltransferase / 2-methoxy-6-polyprenyl-1,4-benzoquinol methylase: QUC20_03760.
  meso-2,3-Butanediol <=> (S)-Acetoin. meso-2,3-Butanediol + NAD+ <=> (S)-Acetoin + NADH + H+ (R10504, EC 1.1.1.-). Catalysed by (R,R)-butanediol dehydrogenase / meso-butanediol dehydrogenase / diacetyl reductase: QUC20_07280.
  Very-long-chain acyl-CoA <=> Very-long-chain alpha-carboxyacyl-CoA. ATP + Very-long-chain acyl-CoA + HCO3- <=> ADP + Orthophosphate + Very-long-chain alpha-carboxyacyl-CoA (R13256, EC 6.4.1.-). Catalysed by acetyl-CoA/propionyl-CoA/long-chain acyl-CoA carboxylase, biotin carboxylase, biotin carboxyl carrier protein: QUC20_12245; propionyl-CoA/long-chain acyl-CoA carboxylase carboxyl transferase subunit: QUC20_12210.
  Links Sinigrin and Sinigrin-6-phosphate. Sinigrin + Protein N(pi)-phospho-L-histidine <=> Sinigrin-6-phosphate + Protein histidine (R13791, EC 2.7.1.-). Catalysed by beta-glucoside PTS system EIICBA component: QUC20_02055, QUC20_03055, QUC20_03390.
  UDP-glucose <=> D-Glucose 1-phosphate. UTP + D-Glucose 1-phosphate <=> Diphosphate + UDP-glucose (R00289, EC 2.7.7.9). Catalysed by UTP--glucose-1-phosphate uridylyltransferase: galU (QUC20_09905).
  UDP-glucose <=> Amylose. UDP-glucose + Amylose <=> UDP + Amylose (R00292, EC 2.4.1.11). Catalysed by glycogen synthase: QUC20_03035.
  D-Fructose <=> D-Fructose 6-phosphate. ATP + D-Fructose <=> ADP + D-Fructose 6-phosphate (R00760, EC 2.7.1.4). Catalysed by fructokinase: QUC20_13890.
  Sucrose <=> D-Fructose. Sucrose + H2O <=> D-Fructose + D-Glucose (R00801, EC 3.2.1.20). Catalysed by alpha-glucosidase: QUC20_00750, QUC20_15550.
  UDP-glucose <=> alpha,alpha'-Trehalose 6-phosphate. UDP-glucose + alpha-D-Glucose 6-phosphate <=> UDP + alpha,alpha'-Trehalose 6-phosphate (R02737, EC 2.4.1.15). Catalysed by trehalose 6-phosphate synthase: QUC20_07160.
  alpha,alpha'-Trehalose 6-phosphate <=> alpha,alpha-Trehalose. alpha,alpha'-Trehalose 6-phosphate + H2O <=> alpha,alpha-Trehalose + Orthophosphate (R02778, EC 3.1.3.12). Catalysed by trehalose 6-phosphate phosphatase: otsB (QUC20_07165).
  (S)-3-Methyl-2-oxopentanoic acid + Enzyme N6-(lipoyl)lysine <=> [Dihydrolipoyllysine-residue (2-methylpropanoyl)transferase] S-(2-methylbutanoyl)dihydrolipoyllysine + CO2 (R04225, EC 1.2.4.4). Catalysed by 2-oxoisovalerate dehydrogenase E1 component subunit alpha: QUC20_15370; 2-oxoisovalerate dehydrogenase E1 component subunit beta: QUC20_15365.
  Enzyme N6-(dihydrolipoyl)lysine + NAD+ <=> Enzyme N6-(lipoyl)lysine + NADH + H+ (R07618, EC 1.8.1.4). Catalysed by dihydrolipoyl dehydrogenase: lpdA.
  Sinigrin-6-phosphate + H2O <=> Allyl isothiocyanate + Sulfate + D-Glucose 6-phosphate (R13792, EC 3.2.1.86). Catalysed by 6-phospho-beta-glucosidase: QUC20_02050, QUC20_03060.

[Modules complete in this genome]
  Valine/isoleucine biosynthesis, pyruvate => valine / 2-oxobutanoate => isoleucine (M00019)
  Cysteine biosynthesis, serine => cysteine (M00021)
  C10-C20 isoprenoid biosynthesis, bacteria (M00364)
  C10-C20 isoprenoid biosynthesis, archaea (M00365)
  Histidine biosynthesis, PRPP => histidine (M00026)
  Glyoxylate cycle (M00012)
  Threonine biosynthesis, aspartate => homoserine => threonine (M00018)
  C5 isoprenoid biosynthesis, mevalonate pathway (M00095)
  C5 isoprenoid biosynthesis, non-mevalonate pathway (M00096)
  Leucine biosynthesis, 2-oxoisovalerate => 2-oxoisocaproate (M00432)
  Siroheme biosynthesis, glutamyl-tRNA => siroheme (M00846)
  dTDP-L-Rha biosynthesis, Glc-1P => dTDP-L-Rha (M00793)
